1496.3136.PATRIC.KEGGprot.bhi (csbl/cdifficile_diet_interactions): Lysine degradation
Organism: an organism or community that the file does not name
4 reactions and 4 genes.
The model file names no subsystems; reactions are grouped by the subsystem or pathway that their identifiers have in BiGG, VMH, KEGG or MetaCyc, so a group may be only a fragment of its pathway.
The model names genes by KEGG entries, such as cdf:CD630_26780. These are probably homologs, not this organism's own genes.

1. Butanoyl-CoA:acetoacetate CoA-transferase (rxn00994_c), EC 2.8.3.9
   Acetoacetate + Butyryl-CoA <=> Acetoacetyl-CoA + Butyrate  (cytosol)
   Genes: cdf:CD630_26780 or cdc:CD196_2518

2. 2,5-Diaminohexanoate:NAD+ oxidoreductase (deaminating) (rxn03204_c), EC 1.4.1.12
   2,5-Diaminohexanoate + H2O + NAD <=> 2-Amino-5-oxohexanoate + NADH + NH3 + H+  (cytosol)
   Genes: cdf:CD630_04420

3. 2,5-Diaminohexanoate:NADP+ oxidoreductase (deaminating) (rxn03205_c), EC 1.4.1.12
   H2O + NADP + 2,5-Diaminohexanoate <=> NADPH + NH3 + H+ + 2-Amino-5-oxohexanoate  (cytosol)
   Genes: cdf:CD630_04420

4. L-Lysine 2,3-aminomutase (rxn00321_c), EC 5.4.3.2
   L-Lysine <=> L-beta-Lysine  (cytosol)
   Genes: tli:Tlie_1391